Organism: Escherichia coli O103:H2 str. 12009
Category: Metabolic
Propagated by homology from PW002038

Summary:
Wild-Type E.coli K-12 can not directly use D-arabinose as a sole source of carbon and energy; hence, E.coli uses the enzymes of the fucose degradation pathway to degrade D-arabinose for further utilization. D-arabinose can be metabolized to form dihydroxy-acetone phosphate for entering the central metabolism. Glycolaldehyde can be further catalyzed to form glycolic acid by lactaldehyde dehydrogenase.

Pathway: D-Arabinose Degradation I (PW359654)